Glutamate metabolism in an organism or community that the file does not name
Subsystem of SRR9206046.asm1 (Gibbons-Lab/2021_microbiome_course_data), a genome-scale metabolic model of an organism or community that the file does not name. It holds 8 reactions and 10 genes.
The model file names no subsystems; reactions are grouped by the subsystem or pathway that their identifiers have in BiGG, VMH, KEGG or MetaCyc, so a group may be only a fragment of its pathway.

- L-Glutamine + H2O -> L-Glutamate + Ammonium in the cytosol. Glutaminase (EC 1.4.1.13, 1.4.7.1, 3.5.1.2, 3.5.1.38, 4.3.3.6, 6.3.4.2, 6.3.5.2, 6.3.5.4, 6.3.5.5), encoded by k141_0_179 or k141_0_180 or k141_35_152 or k141_49_52 or k141_64_473.
- L-Glutamate + H+ -> 4-Aminobutanoate + CO2 in the cytosol. Glutamate Decarboxylase (EC 4.1.1.15), encoded by k141_35_114.
- L-Glutamate + H2O + NAD+ <-> 2-Oxoglutarate + H+ + NADH + Ammonium in the cytosol. Glutamate dehydrogenase  NAD (EC 1.4.1.2, 1.4.1.3, 1.4.1.4), encoded by k141_13_37.
- L-Glutamate + H2O + NADP+ <-> 2-Oxoglutarate + H+ + NADPH + Ammonium in the cytosol. Glutamate dehydrogenase (NADP) (EC 1.4.1.13, 1.4.1.3, 1.4.1.4), encoded by k141_0_11 or k141_13_37 or k141_64_473.
- 2-Oxoglutarate + L-Glutamine + H+ + NADH -> 2 L-Glutamate + NAD+ in the cytosol. Glutamate synthase  NADH2 (EC 1.4.1.14), encoded by k141_0_66 or k141_64_473.
- 2-Oxoglutarate + L-Glutamine + H+ + NADPH -> 2 L-Glutamate + NADP+ in the cytosol. Glutamate synthase (NADPH) (EC 1.4.1.13), encoded by k141_0_66 or k141_64_473.
- L-Glutamine + H2O -> L-Glutamate + Ammonium in the periplasm. Glutaminase (EC 1.4.1.13, 1.4.7.1, 3.5.1.2, 3.5.1.38, 4.3.3.6, 6.3.4.2, 6.3.5.2, 6.3.5.4, 6.3.5.5), encoded by k141_32_23.
- N-Acetyl-D-glucosamine 1-phosphate + H+ + UTP <-> Diphosphate + UDP-N-acetyl-D-galactosamine in the cytosol. UDP N acetylglucosamine diphosphorylase (EC 2.7.7.23), no gene assigned.

Genes: k141_35_114, k141_13_37, k141_0_11, k141_64_473, k141_0_179, k141_0_180, k141_35_152, k141_49_52, k141_32_23, k141_0_66